Pathway: Fatty acid biosynthesis - Lactobacillus amylovorus GRL1118
KEGG pathway lay00061
Organism: Lactobacillus amylovorus GRL1118 (Prokaryotes > Bacteria > Bacilli > Lactobacillus)
Derived from the reference map by orthology, which does not show that the pathway is active here.
Class: Metabolism > Lipid metabolism

Reactions
Acetoacetyl-[acp] <=> (3R)-3-Hydroxybutanoyl-[acyl-carrier protein]. (3R)-3-Hydroxybutanoyl-[acyl-carrier protein] + NADP+ <=> Acetoacetyl-[acp] + NADPH + H+ (R04533, EC 1.1.1.100). Catalysed by 3-oxoacyl-[acyl-carrier protein] reductase: LAB52_03270.
3-Oxohexanoyl-[acp] <=> (3R)-3-Hydroxyhexanoyl-[acyl-carrier protein]. (3R)-3-Hydroxyhexanoyl-[acyl-carrier protein] + NADP+ <=> 3-Oxohexanoyl-[acp] + NADPH + H+ (R04953, EC 1.1.1.100). Catalysed by 3-oxoacyl-[acyl-carrier protein] reductase: LAB52_03270.
3-Oxooctanoyl-[acp] <=> (3R)-3-Hydroxyoctanoyl-[acyl-carrier protein]. (3R)-3-Hydroxyoctanoyl-[acyl-carrier protein] + NADP+ <=> 3-Oxooctanoyl-[acp] + NADPH + H+ (R04536, EC 1.1.1.100). Catalysed by 3-oxoacyl-[acyl-carrier protein] reductase: LAB52_03270.
3-Oxodecanoyl-[acp] <=> (3R)-3-Hydroxydecanoyl-[acyl-carrier protein]. (3R)-3-Hydroxydecanoyl-[acyl-carrier protein] + NADP+ <=> 3-Oxodecanoyl-[acp] + NADPH (R04534, EC 1.1.1.100). Catalysed by 3-oxoacyl-[acyl-carrier protein] reductase: LAB52_03270.
3-Oxododecanoyl-[acp] <=> (3R)-3-Hydroxydodecanoyl-[acyl-carrier protein]. (3R)-3-Hydroxydodecanoyl-[acyl-carrier protein] + NADP+ <=> 3-Oxododecanoyl-[acp] + NADPH + H+ (R04964, EC 1.1.1.100). Catalysed by 3-oxoacyl-[acyl-carrier protein] reductase: LAB52_03270.
3-Oxotetradecanoyl-[acp] <=> (3R)-3-Hydroxytetradecanoyl-[acyl-carrier protein]. (3R)-3-Hydroxytetradecanoyl-[acyl-carrier protein] + NADP+ <=> 3-Oxotetradecanoyl-[acp] + NADPH + H+ (R04566, EC 1.1.1.100). Catalysed by 3-oxoacyl-[acyl-carrier protein] reductase: LAB52_03270.
3-Oxohexadecanoyl-[acp] <=> (3R)-3-Hydroxypalmitoyl-[acyl-carrier protein]. (3R)-3-Hydroxypalmitoyl-[acyl-carrier protein] + NADP+ <=> 3-Oxohexadecanoyl-[acp] + NADPH + H+ (R04543, EC 1.1.1.100). Catalysed by 3-oxoacyl-[acyl-carrier protein] reductase: LAB52_03270.
3-Oxoacyl-[acyl-carrier protein] <=> (3R)-3-Hydroxyacyl-[acyl-carrier protein]. (3R)-3-Hydroxyacyl-[acyl-carrier protein] + NADP+ <=> 3-Oxoacyl-[acyl-carrier protein] + NADPH + H+ (R02767, EC 1.1.1.100). Catalysed by 3-oxoacyl-[acyl-carrier protein] reductase: LAB52_03270.
3-Oxostearoyl-[acp] <=> (3R)-3-Hydroxyoctadecanoyl-[acyl-carrier protein]. 3-Oxostearoyl-[acp] + NADPH + H+ <=> (3R)-3-Hydroxyoctadecanoyl-[acyl-carrier protein] + NADP+ (R07763, EC 1.1.1.100). Catalysed by 3-oxoacyl-[acyl-carrier protein] reductase: LAB52_03270.

Other genes on the map
acpP (LAB52_06735): acyl carrier protein [K02078]
